One subsystem of SRR9220540.asm1 (Gibbons-Lab/2021_microbiome_course_data), a genome-scale metabolic model of an organism or community that the file does not name: 59 reactions and 30 genes.
The model file names no subsystems; reactions are grouped by the subsystem or pathway that their identifiers have in BiGG, VMH, KEGG or MetaCyc, so a group may be only a fragment of its pathway.

1. 2-Acetolactate methylmutase
   (S)-2-Acetolactate -> 2-Oxo-3-hydroxyisovalerate  (cytosol)
   Genes: k141_1574_3

2. (R)-2,3-Dihydroxy-3-methylbutanoate:NADP+ oxidoreductase
   (R)-2,3-Dihydroxy-3-methylbutanoate + NADP+ <-> 2-Oxo-3-hydroxyisovalerate + H+ + NADPH  (cytosol)
   Genes: k141_1574_3

3. 2 methylbutanal dehydrogenase acid forming
   2 methylbutyraldehyde + H2O + NAD+ <-> 2 methyl butanoic acid + 2 H+ + NADH  (cytosol)

4. Acetolactate synthase, EC 2.2.1.6
   (S)-2-Acetolactate + Thiamine diphosphate <-> Hydroxy ethyl Thiamin diphosphate + Pyruvate  (cytosol)
   Genes: k141_491_4

5. O3-Acetyl-L-serine acetate-lyase (adding hydrogen sulfide)
   O-Acetyl-L-serine + Reduced thioredoxin + Thiosulfate -> Acetate + L-Cysteine + Sulfite + Oxidized thioredoxin + H+  (cytosol)
   Genes: k141_2030_12

6. Aspartate transaminase
   2-Oxoglutarate + L-Cysteine -> L-Glutamate + Mercaptopyruvate  (cytosol)
   Genes: k141_809_103

7. Aminopeptidase
   Ala L glu L + H2O <-> L-Alanine + L-Glutamate  (cytosol)
   Genes: k141_1519_11

8. L-alanine dehydrogenase, EC 1.4.1.1
   L-Alanine + H2O + NAD+ -> H+ + NADH + Ammonium + Pyruvate  (cytosol)
   Genes: k141_2292_2

9. Aminopeptidase
   Ala-Gln + H2O <-> L-Alanine + L-Glutamine  (cytosol)
   Genes: k141_1519_11

10. Aminopeptidase
   Ala L asp L + H2O <-> L-Alanine + L-Aspartate  (cytosol)
   Genes: k141_1519_11

11. Aminopeptidase
   H2O + H+ + Met L ala L C8H16N2O3S <-> L-Alanine + L-Methionine  (cytosol)
   Genes: k141_1519_11

12. Aminopeptidase
   Ala-L-Thr-L + H2O <-> L-Alanine + L-Threonine  (cytosol)
   Genes: k141_1519_11

13. Aminopeptidase
   L-alanylglycine + H2O <-> L-Alanine + Glycine  (cytosol)
   Genes: k141_1519_11

14. Aminopeptidase
   Ala-Leu + H2O <-> L-Alanine + L-Leucine  (cytosol)
   Genes: k141_1519_11

15. Aminopeptidase
   Ala-His + H2O <-> L-Alanine + L-Histidine  (cytosol)
   Genes: k141_1519_11

16. Gly-Leu aminopeptidase
   Gly-Leu + H2O <-> Glycine + L-Leucine + H+  (cytosol)
   Genes: k141_1519_11

17. Aminopeptidase
   Gly asn L + H2O <-> L-Asparagine + Glycine  (cytosol)
   Genes: k141_1519_11

18. Aminopeptidase
   Gly asp L + H2O <-> L-Aspartate + Glycine  (cytosol)
   Genes: k141_1519_11

19. Argininosuccinate synthase, reversible
   L-Aspartate + ATP + L-Citrulline -> AMP + N(omega)-(L-Arginino)succinate + Diphosphate + H+  (cytosol)
   Genes: k141_146_3

20. L-Aspartate 2-oxoglutarate aminotransferase
   L-Arogenate + Oxaloacetate <-> L-Aspartate + Prephenate + H+  (cytosol)
   Genes: k141_1774_3

21. Aminopeptidase
   Gly-Gln + H2O <-> L-Glutamine + Glycine  (cytosol)
   Genes: k141_1519_11

22. Carbamoyl-phosphate synthase (glutamine-hydrolysing)
   2 ATP + L-Glutamine + H2O + Bicarbonate -> 2 ADP + Carbamoyl phosphate + L-Glutamate + 2 H+ + Phosphate  (cytosol)
   Genes: k141_420_3 and k141_420_4

23. Ornithine carbamoyltransferase
   Carbamoyl phosphate + Ornithine <-> L-Citrulline + H+ + Phosphate  (cytosol)
   Genes: k141_1551_15

24. Aminopeptidase
   Gly glu L + H2O <-> L-Glutamate + Glycine  (cytosol)
   Genes: k141_1519_11

25. Aminopeptidase
   Gly-Met + H2O <-> Glycine + L-Methionine  (cytosol)
   Genes: k141_1519_11

26. Gly-Cys aminopeptidase
   Gly-Cys + H2O <-> L-Cysteine + Glycine + H+  (cytosol)
   Genes: k141_1519_11

27. Gly-Phe aminopeptidase
   Gly-Phe + H2O <-> Glycine + L-Phenylalanine + H+  (cytosol)
   Genes: k141_1519_11

28. Gly-Try aminopeptidase
   Gly-Tyr + H2O <-> Glycine + L-Tyrosine + H+  (cytosol)
   Genes: k141_1519_11

29. Threonine phosphotransferase
   O-Phospho-L-serine + L-Threonine -> L-Serine + L-Threonine O-3-phosphate  (cytosol)
   Genes: k141_1584_56

30. Aminopeptidase
   Gly pro L C7H12N2O3 + H2O -> Glycine + H+ + L-Proline  (cytosol)
   Genes: k141_1519_11

31. Proline oxidase (L-proline, NADP), EC 1.5.1.2
   NADP+ + L-Proline -> 1-Pyrroline-5-carboxylate + 2 H+ + NADPH  (cytosol)
   Genes: k141_1566_122

32. Aminopeptidase
   H2O + Proline-histidine-glutamine tripeptide -> L-Glutamate + L-Histidine + L-Proline  (cytosol)
   Genes: k141_1519_11

33. Aminopeptidase
   H2O + Lysine-glutamine-glycine tripeptide -> L-Glutamate + Glycine + L-Lysine  (cytosol)
   Genes: k141_1519_11

34. Aminopeptidase
   Glycine-glycine-glutamine tripeptide + H2O -> L-Glutamine + 2 Glycine  (cytosol)
   Genes: k141_1519_11

35. Aminopeptidase
   H2O + Serine-glutamine-glycine tripeptide -> L-Glutamate + Glycine + L-Serine  (cytosol)
   Genes: k141_1519_11

36. Aspartate-semialdehyde dehydrogenase
   4-Phospho-L-aspartate + NADPH + H+ <-> L-Aspartate 4-semialdehyde + NADP+ + Phosphate  (cytosol)
   Genes: k141_143_10

37. Carboxyspermidine dehydrogenase, EC 1.5.1.43
   L-Aspartate 4-semialdehyde + H+ + NADPH + Putrescine -> Carboxyspermidine + H2O + NADP+  (cytosol)
   Genes: k141_1059_2

38. Carboxynorspermidine decarboxylase, EC 4.1.1.96
   Carboxyspermidine + H+ -> CO2 + Spermidine  (cytosol)
   Genes: k141_1263_2

39. Cystathionine gamma-lyase
   O-Acetyl-L-serine + L-Homocysteine -> Acetate + L-Cystathionine + H+  (cytosol)
   Genes: k141_53_42

40. 3-dehydroquinate synthase
   2-Dehydro-3-deoxy-D-arabino-heptonate 7-phosphate -> 3-Dehydroquinate + Phosphate  (cytosol)
   Genes: k141_1584_46

41. Homocitrate synthase
   Acetyl-CoA + 2-Oxoglutarate + H2O + 2 H+ -> CoA + 2 Hydroxybutane 1 2 4 tricarboxylate C7H7O7  (cytosol)
   Genes: k141_1226_6 or k141_2274_36

42. Homoserine kinase
   ATP + L-Homoserine -> ADP + O-Phospho-L-homoserine + H+  (cytosol)
   Genes: k141_185_2

43. L-Histidinol NAD oxidoreductase
   L-Histidinol + NAD+ -> H+ + L-Histidinal + NADH  (cytosol)
   Genes: k141_1445_71

44. L-Histidinal NAD oxidoreductase
   H2O + L-Histidinal + NAD+ -> 2 H+ + L-Histidine + NADH  (cytosol)
   Genes: k141_1445_71

45. 5-methyltetrahydropteroyltriglutamate methyltransferase
   S-Adenosyl-L-homocysteine + H+ + 5 Methyltetrahydropteroyltri L glutamate C25H36N8O12 <-> S-Adenosyl-L-methionine + Tetrahydropteroyltri L glutamate C24H34N8O12  (cytosol)
   Genes: k141_491_60

46. Ornithine cyclodeaminase
   Ornithine -> Ammonium + L-Proline  (cytosol)
   Genes: k141_1025_12

47. Phosphoribosyl-ATP pyrophosphatase
   H2O + 1-(5-Phosphoribosyl)-ATP -> Diphosphate + 1-(5-Phosphoribosyl)-AMP + H+  (cytosol)
   Genes: k141_1043_2

48. 2 oxobutanoyl coa phosphotransacetylation
   2-Methylbutanoyl-CoA + Phosphate -> 2 methylbutanoyl p + CoA  (cytosol)
   Genes: k141_809_111

49. 2 methylbutanoyl p acyl kinase
   2 methylbutanoyl p + ADP -> 2 methyl butanoic acid + ATP  (cytosol)
   Genes: k141_1048_3

50. Isovaleryl coa phosphotransacetylation
   Isovaleryl-CoA + Phosphate -> CoA + Isovaleryl phosphate  (cytosol)
   Genes: k141_809_111

51. Isovaleryl p acyl kinase
   ADP + Isovaleryl phosphate -> 3 methylbutanoic acid + ATP  (cytosol)
   Genes: k141_1048_3

52. Isobutyryl phosphotransacetylase
   Isobutyryl-CoA + Phosphate -> CoA + Isobutyryl phosphate  (cytosol)
   Genes: k141_809_111

53. Isobutyryl p acyl kinase
   ADP + Isobutyryl phosphate -> 2 methylpropanoic acid + ATP  (cytosol)
   Genes: k141_1048_3

54. 2 methylpropanoic acid transport H symport
   2 methylpropanoic acid [cytosol] + H+ [cytosol] <-> 2 methylpropanoic acid [extracellular space] + H+ [extracellular space]

55. PUTA3, EC 1.2.1.88, 1.5.1.12
   L-Glutamate 5-semialdehyde + H2O + NAD+ -> L-Glutamate + 2 H+ + NADH  (cytosol)
   Genes: k141_1566_122

56. Shikimate kinase
   ATP + Shikimate -> ADP + Shikimate 5-phosphate + H+  (cytosol)
   Genes: k141_154_2

57. 3-phosphoshikimate 1-carboxyvinyltransferase
   Phosphoenolpyruvate + Shikimate 5-phosphate <-> 5-O-(1-Carboxyvinyl)-3-phosphoshikimate + Phosphate  (cytosol)
   Genes: k141_168_2

58. Chorismate synthase
   5-O-(1-Carboxyvinyl)-3-phosphoshikimate -> Chorismate + Phosphate  (cytosol)
   Genes: k141_111_12

59. Phosphoserine:homoserine phosphotransferase
   L-Homoserine + O-Phospho-L-serine -> O-Phospho-L-homoserine + L-Serine  (cytosol)
   Genes: k141_1584_56

Genes: k141_1574_3, k141_1048_3, k141_491_4, k141_2030_12, k141_2292_2, k141_1519_11, k141_146_3, k141_143_10, k141_809_103, k141_420_3, k141_420_4, k141_111_12, k141_1263_2, k141_1059_2, k141_53_42, k141_1584_46, k141_1226_6, k141_2274_36, k141_185_2, k141_1774_3, k141_1445_71, k141_491_60, k141_1551_15, k141_1025_12, k141_1043_2, k141_1566_122, k141_168_2, k141_809_111, k141_154_2, k141_1584_56

Subsystem: Amino Acid Metabolism